Pyruvate metabolism in an organism or community that the file does not name
Subsystem of iIS312_Epimastigote (mtefagh/sparseQFCA.jl), a genome-scale metabolic model of an organism or community that the file does not name. It holds 5 reactions and 11 genes.
The model file names no subsystems; reactions are grouped by the subsystem or pathway that their identifiers have in BiGG, VMH, KEGG or MetaCyc, so a group may be only a fragment of its pathway.

reaction | equation | compartment | EC | gene rule | PMID
Malic enzyme  NAD   mitochondrial | L-Malate + Nicotinamide adenine dinucleotide => CO2 + Nicotinamide adenine dinucleotide - reduced + Pyruvate | mitochondrion | 1.1.1.38, 1.1.1.39 | TCDM_00812 | -
Pyruvatedehydrogenase(lipoamide) | Coenzyme A + H+ + Lipoamide C8H15NOS2 + Pyruvate <=> Acetyl-CoA + CO2 + Dihydrolipoamide C8H17NOS2 | mitochondrion | - | TCDM_05264 and TCDM_03948 and TCDM_04768 | -
Acetatesuccinatecoatransferase | Acetyl-CoA [mitochondrion] + 1.87438e-16 ATP C10H12N5O13P3 [cytosol] + 5.13032e-14 Dihydroxyacetone phosphate [peroxisome] + 1.87438e-16 H2O [cytosol] + 0.416667 H+ [extracellular space] + 5.13032e-14 H+ [peroxisome] + 5.13032e-14 Nicotinamide adenine dinucleotide - reduced [peroxisome] + 1.87438e-16 L-Proline [extracellular space] + Succinate [mitochondrion] + 0.416667 L-Threonine [extracellular space] <=> Acetate [mitochondrion] + 1.87438e-16 ADP C10H12N5O10P2 [cytosol] + 5.13032e-14 Glycerol 3-phosphate [peroxisome] + 0.416667 H+ [cytosol] + 5.13032e-14 Nicotinamide adenine dinucleotide [peroxisome] + 1.87438e-16 Phosphate [cytosol] + 1.87438e-16 L-Proline [cytosol] + Succinyl-CoA [mitochondrion] + 0.416667 L-Threonine [cytosol] | several | - | TCDM_01578 and TCDM_07435 | -
Acetyl CoA synthetase | 139.726 1-Pyrroline-5-carboxylate [mitochondrion] + Acetate [mitochondrion] + 0.0039801 ATP C10H12N5O13P3 [cytosol] + 2 ATP C10H12N5O13P3 [mitochondrion] + Coenzyme A [mitochondrion] + 4.14965e-14 Dihydroxyacetone phosphate [peroxisome] + 0.0039801 H2O [cytosol] + 280.453 H2O [mitochondrion] + 0.75 H+ [extracellular space] + 4.14965e-14 H+ [peroxisome] + 139.726 Nicotinamide adenine dinucleotide [mitochondrion] + 4.14965e-14 Nicotinamide adenine dinucleotide - reduced [peroxisome] + 0.0039801 L-Proline [extracellular space] + 0.75 L-Threonine [extracellular space] => Acetyl-CoA [mitochondrion] + 0.0039801 ADP C10H12N5O10P2 [cytosol] + 2 ADP C10H12N5O10P2 [mitochondrion] + 139.726 L-Glutamate [mitochondrion] + 4.14965e-14 Glycerol 3-phosphate [peroxisome] + 0.75398 H+ [cytosol] + 140.726 H+ [mitochondrion] + 4.14965e-14 Nicotinamide adenine dinucleotide [peroxisome] + 139.726 Nicotinamide adenine dinucleotide - reduced [mitochondrion] + 0.0039801 Phosphate [cytosol] + 2 Phosphate [mitochondrion] + 1.09141e-16 Phosphate [peroxisome] + 0.0039801 L-Proline [cytosol] + 0.75 L-Threonine [cytosol] | several | 6.2.1.1 | TCDM_08350 and TCDM_14420 and TCDM_09940 and TCDM_13977 and TCDM_07435 | -
L alanine transaminase  mitochondrial | 2.61722e-16 ADP C10H12N5O10P2 [cytosol] + 2-Oxoglutarate [mitochondrion] + L-Alanine [cytosol] + 57.2631 Glycerol 3-phosphate [peroxisome] + 1.08333 H+ [cytosol] + 0.58473 H+ [mitochondrion] + 57.2631 Nicotinamide adenine dinucleotide [peroxisome] + 0.58473 Nicotinamide adenine dinucleotide - reduced [mitochondrion] + 2.61722e-16 Phosphate [cytosol] + 2.61722e-16 L-Proline [cytosol] + 1.08333 L-Threonine [cytosol] => 0.58473 1-Pyrroline-5-carboxylate [mitochondrion] + 2.61722e-16 ATP C10H12N5O13P3 [cytosol] + 57.2631 Dihydroxyacetone phosphate [peroxisome] + 0.41527 L-Glutamate [mitochondrion] + 2.61722e-16 H2O [cytosol] + 1.16946 H2O [mitochondrion] + 1.08333 H+ [extracellular space] + 57.2631 H+ [peroxisome] + 0.58473 Nicotinamide adenine dinucleotide [mitochondrion] + 57.2631 Nicotinamide adenine dinucleotide - reduced [peroxisome] + 2.61722e-16 L-Proline [extracellular space] + Pyruvate [mitochondrion] + 1.08333 L-Threonine [extracellular space] | several | 2.6.1.2 | TCDM_05026 and TCDM_09940 and TCDM_07435 | -